Lactobacillus acetotolerans strain UBA5317 (Tjmoutinho/Lactobacillus): Purine metabolism
Organism: Lactobacillus acetotolerans
29 reactions and 21 genes.
The model file names no subsystems; reactions are grouped by the subsystem or pathway that their identifiers have in BiGG, VMH, KEGG or MetaCyc, so a group may be only a fragment of its pathway.

reaction | equation | compartment | EC | gene rule | PMID
ATP phosphohydrolase (protein-secreting) | H2O + ATP → ADP + Phosphate + H+ | cytosol | 3.6.1.15, 3.6.1.3, 3.6.1.5 | 1600_._22_._peg_._264 | -
guanosine-3',5'-bis(diphosphate) 3'-diphosphohydrolase | H2O + Guanosine 3',5'-bis(diphosphate) → PPi + GDP | cytosol | 3.1.7.2 | 1600_._22_._peg_._698 | -
ATP:AMP phosphotransferase | ATP + AMP + H+ ⇌ 2 ADP | cytosol | 2.7.4.3 | 1600_._22_._peg_._806 | -
ATP:deoxyguanosine 5'-phosphotransferase | ATP + Deoxyguanosine ⇌ ADP + H+ + dGMP | cytosol | 2.7.1.113 | ((1600_._22_._peg_._1095 or 1600_._22_._peg_._1096) and (1600_._22_._peg_._1095 or 1600_._22_._peg_._1096)) or (1600_._22_._peg_._1095 or 1600_._22_._peg_._1096) | -
ATP:(d)GMP phosphotransferase | ATP + H+ + dGMP ⇌ ADP + dGDP | cytosol | 2.7.4.12, 2.7.4.8 | 1600_._22_._peg_._1234 or 1600_._22_._peg_._1234 | -
Adenosine ribohydrolase | H2O + Adenosine ⇌ D-Ribose + Adenine | cytosol | 3.2.2.1, 3.2.2.7, 3.2.2.8 | 1600_._22_._peg_._57 | -
Xanthosine ribohydrolase | H2O + Xanthosine ⇌ D-Ribose + XAN | cytosol | 3.2.2.1, 3.2.2.8 | 1600_._22_._peg_._57 | -
Inosine ribohydrolase | H2O + Inosine ⇌ D-Ribose + HYXN | cytosol | 3.2.2.1, 3.2.2.2, 3.2.2.8 | 1600_._22_._peg_._57 | -
Guanosine ribohydrolase | H2O + Guanosine ⇌ D-Ribose + Guanine | cytosol | 3.2.2.1, 3.2.2.8 | 1600_._22_._peg_._57 | -
GMP:diphosphate 5-phospho-alpha-D-ribosyltransferase | PRPP + Guanine → PPi + H+ + GMP | cytosol | 2.4.2.22, 2.4.2.7, 2.4.2.8 | 1600_._22_._peg_._1282 | -
inosine-5'-phosphate:NADP+ oxidoreductase (aminating) | NADPH + 2 H+ + GMP → NADP + NH3 + IMP | cytosol | 1.6.6.8, 1.7.1.7 | 1600_._22_._peg_._590 | -
IMP:L-aspartate ligase (GDP-forming) | GTP + L-Aspartate + IMP → Phosphate + GDP + 2 H+ + Adenylosuccinate | cytosol | 6.3.4.4 | 1600_._22_._peg_._589 | -
N6-(1,2-dicarboxyethyl)AMP AMP-lyase (fumarate-forming) | Adenylosuccinate ⇌ AMP + Fumarate | cytosol | 4.3.2.2 | 1600_._22_._peg_._587 or 1600_._22_._peg_._587 | -
1-(5'-Phosphoribosyl)-5-amino-4-(N-succinocarboxamide)-imidazole AMP-lyase | SAICAR ⇌ H+ + Fumarate + AICAR | cytosol | 4.3.2.2 | 1600_._22_._peg_._587 or 1600_._22_._peg_._587 | -
IMP:NAD+ oxidoreductase | H2O + NAD + IMP ⇌ NADH + H+ + XMP | cytosol | 1.1.1.205 | 1600_._22_._peg_._1384 | -
ATP:GMP phosphotransferase | ATP + H+ + GMP ⇌ ADP + GDP | cytosol | 2.7.4.8 | 1600_._22_._peg_._1234 or 1600_._22_._peg_._1234 | -
IMP:diphosphate phospho-D-ribosyltransferase | PRPP + HYXN → PPi + H+ + IMP | cytosol | 2.4.2.8 | 1600_._22_._peg_._1282 | -
XMP:pyrophosphate phosphoribosyltransferase | PRPP + XAN → PPi + H+ + XMP | cytosol | 2.4.2.22, 2.4.2.8 | 1600_._22_._peg_._1282 or 1600_._22_._peg_._764 | -
AMP:diphosphate phospho-D-ribosyltransferase | PRPP + Adenine → PPi + AMP + H+ | cytosol | 2.4.2.7, 2.4.2.8 | 1600_._22_._peg_._383 | -
ADPribose ribophosphohydrolase | H2O + ADPribose → AMP + 2 H+ + ribose-5-phosphate | cytosol | 3.6.1.-, 3.6.1.13, 3.6.1.21 | 1600_._22_._peg_._1207 or 1600_._22_._peg_._583 | -
ATP:deoxyadenosine 5'-phosphotransferase | ATP + Deoxyadenosine ⇌ ADP + H+ + dAMP | cytosol | 2.7.1.76 | (1600_._22_._peg_._1095 or 1600_._22_._peg_._1096) and (1600_._22_._peg_._1095 or 1600_._22_._peg_._1096) | -
ATP:dAMP phosphotransferase | ATP + H+ + dAMP ⇌ ADP + dADP | cytosol | 2.7.4.11, 2.7.4.3 | 1600_._22_._peg_._806 | -
ATP:GTP 3'-diphosphotransferase | ATP + GTP ⇌ AMP + 2 H+ + Guanosine 5'-triphosphate,3'-diphosphate | cytosol | 2.7.6.5 | 1600_._22_._peg_._698 or 1600_._22_._peg_._929 | -
ATP diphosphate-lyase (cyclizing; 3',5'-cyclic-AMP-forming) | ATP → PPi + H+ + cAMP | cytosol | 4.6.1.1 | 1600_._22_._peg_._928 or 1600_._22_._peg_._928 | -
2',3'-Cyclic AMP 3'-nucleotidohydrolase | H2O + 2',3'-Cyclic AMP → H+ + 3'-AMP | cytosol | 3.1.4.16 | 1600_._22_._peg_._334 | -
2',3'-Cyclic GMP 3'-nucleotidohydrolase | H2O + 2',3'-Cyclic GMP → H+ + Gp | cytosol | 3.1.4.16 | 1600_._22_._peg_._334 | -
ATP:adenosine 5'-phosphotransferase | ATP + Adenosine ⇌ ADP + AMP + H+ | cytosol | 2.7.1.20, 2.7.1.74 | 1600_._22_._peg_._741 | -
5-Hydroxyisourate amidohydrolase | H2O + 5-Hydroxyisourate → H+ + 5-Hydroxy-2-oxo-4-ureido-2,5-dihydro-1H-imidazole-5-carboxylate | cytosol | 3.5.2.17 | 1600_._22_._peg_._547 | -
rxn04457 | 5-Hydroxy-2-oxo-4-ureido-2,5-dihydro-1H-imidazole-5-carboxylate → CO2 + (R)-Allantoin | cytosol | - | - | -

Genes: 1600_._22_._peg_._1282, 1600_._22_._peg_._264, 1600_._22_._peg_._587, 1600_._22_._peg_._698, 1600_._22_._peg_._590, 1600_._22_._peg_._806, 1600_._22_._peg_._1095, 1600_._22_._peg_._1096, 1600_._22_._peg_._57, 1600_._22_._peg_._383, 1600_._22_._peg_._589, 1600_._22_._peg_._1234, 1600_._22_._peg_._764, 1600_._22_._peg_._1207, 1600_._22_._peg_._583, 1600_._22_._peg_._929, 1600_._22_._peg_._928, 1600_._22_._peg_._334, 1600_._22_._peg_._1384, 1600_._22_._peg_._741, 1600_._22_._peg_._547